One subsystem of Recon3D (esig626/Metabolic_Networks), a genome-scale metabolic model of Homo sapiens: 1972 reactions and 40 genes (part 4 of 5).

- 41 Water + 41 Adenosine Triphosphate + ApoC1 → 41 Adenosine Diphosphate + 41 Orthophosphate + 8 L-Glutamate + 4 L-Aspartate + 5 L-Alanine + L-Asparagine + 3 L-Glutamine + 3 Glycine + 9 L-Serine + 3 L-Threonine + 9 L-Lysine + 4 L-Arginine + 2 L-Methionine + 4 L-Isoleucine + 12 L-Leucine + L-Tryptophan + 4 L-Phenylalanine + 4 L-Proline + 7 L-Valine in the cytosol. Protein Degradation (EC 2.3.1.85), no gene assigned. PMID 17466261.
- 404 Water + 404 Adenosine Triphosphate + 8 L-Glutamate + 4 L-Aspartate + 7 L-Alanine + L-Asparagine + 8 L-Glutamine + 5 Glycine + 9 L-Serine + 10 L-Threonine + 6 L-Lysine + 2 L-Arginine + 3 L-Methionine + 5 L-Tyrosine + L-Isoleucine + 15 L-Leucine + L-Tryptophan + 4 L-Phenylalanine + 5 L-Proline + 7 L-Valine → 303 Adenosine Diphosphate + 303 Orthophosphate + 101 Adenosine Monophosphate + 101 Diphosphate + ApoC2 in the cytosol. Apo-Cii Protein Assembly, encoded by APOC2. PMID 10049700, 10574970, 11389679, 11557028, 11564694, 12824232, 12930836, 14574404, 16288981, 911815.
- 50 Water + 50 Adenosine Triphosphate + ApoC2 → 50 Adenosine Diphosphate + 50 Orthophosphate + 8 L-Glutamate + 4 L-Aspartate + 7 L-Alanine + L-Asparagine + 8 L-Glutamine + 5 Glycine + 9 L-Serine + 10 L-Threonine + 6 L-Lysine + 2 L-Arginine + 3 L-Methionine + 5 L-Tyrosine + L-Isoleucine + 15 L-Leucine + L-Tryptophan + 4 L-Phenylalanine + 5 L-Proline + 7 L-Valine in the cytosol. Protein Degradation, no gene assigned. PMID 17466261.
- 396 Water + 396 Adenosine Triphosphate + 5 L-Glutamate + 7 L-Aspartate + 15 L-Alanine + 6 L-Glutamine + 3 Glycine + 12 L-Serine + 5 L-Threonine + 6 L-Lysine + 4 L-Arginine + 3 L-Methionine + L-Histidine + 2 L-Tyrosine + 11 L-Leucine + 3 L-Tryptophan + 4 L-Phenylalanine + 3 L-Proline + 9 L-Valine → 297 Adenosine Diphosphate + 297 Orthophosphate + 99 Adenosine Monophosphate + 99 Diphosphate + ApoC3 in the cytosol. Apo-Ciii Protein Assembly, encoded by APOC3. PMID 10049700, 10574970, 11389679, 11557028, 11564694, 12824232, 12930836, 14574404, 16288981, 911815.
- 49 Water + 49 Adenosine Triphosphate + ApoC3 → 49 Adenosine Diphosphate + 49 Orthophosphate + 5 L-Glutamate + 7 L-Aspartate + 15 L-Alanine + 6 L-Glutamine + 3 Glycine + 12 L-Serine + 5 L-Threonine + 6 L-Lysine + 4 L-Arginine + 3 L-Methionine + L-Histidine + 2 L-Tyrosine + 11 L-Leucine + 3 L-Tryptophan + 4 L-Phenylalanine + 3 L-Proline + 9 L-Valine in the cytosol. Protein Degradation, no gene assigned. PMID 17466261.
- 10696 Water + 10696 Adenosine Triphosphate + 186 L-Glutamate + 176 L-Aspartate + 134 L-Alanine + 138 L-Asparagine + 48 L-Cysteine + 110 L-Glutamine + 262 Glycine + 278 L-Serine + 182 L-Threonine + 154 L-Lysine + 134 L-Arginine + 48 L-Methionine + 62 L-Histidine + 98 L-Tyrosine + 104 L-Isoleucine + 166 L-Leucine + 60 L-Tryptophan + 98 L-Phenylalanine + 114 L-Proline + 122 L-Valine → 8022 Adenosine Diphosphate + 8022 Orthophosphate + 2674 Adenosine Monophosphate + 2674 Diphosphate + Fibrinogen in the cytosol. Fibrinogen Alpha Chain Protein Assembly, encoded by FGA. PMID 10049700, 10574970, 11389679, 11557028, 11564694, 12824232, 12930836, 14574404, 16288981, 911815.
- 1337 Water + 1337 Adenosine Triphosphate + Fibrinogen → 1337 Adenosine Diphosphate + 1337 Orthophosphate + 186 L-Glutamate + 176 L-Aspartate + 134 L-Alanine + 138 L-Asparagine + 48 L-Cysteine + 110 L-Glutamine + 262 Glycine + 278 L-Serine + 182 L-Threonine + 154 L-Lysine + 134 L-Arginine + 48 L-Methionine + 62 L-Histidine + 98 L-Tyrosine + 104 L-Isoleucine + 166 L-Leucine + 60 L-Tryptophan + 98 L-Phenylalanine + 114 L-Proline + 122 L-Valine in the cytosol. Protein Degradation, no gene assigned. PMID 17466261.
- 1624 Water + 1624 Adenosine Triphosphate + 25 L-Glutamate + 25 L-Aspartate + 30 L-Alanine + 21 L-Asparagine + 12 L-Cysteine + 17 L-Glutamine + 31 Glycine + 18 L-Serine + 22 L-Threonine + 35 L-Lysine + 9 L-Arginine + 5 L-Methionine + 13 L-Histidine + 21 L-Tyrosine + 18 L-Isoleucine + 31 L-Leucine + 8 L-Tryptophan + 8 L-Phenylalanine + 21 L-Proline + 36 L-Valine → 1218 Adenosine Diphosphate + 1218 Orthophosphate + 406 Adenosine Monophosphate + 406 Diphosphate + Haptoglobin in the cytosol. Haptoglobin Protein Assembly, no gene assigned. PMID 10049700, 10574970, 11389679, 11557028, 11564694, 12824232, 12930836, 14574404, 16288981, 911815.
- 203 Water + 203 Adenosine Triphosphate + Haptoglobin → 203 Adenosine Diphosphate + 203 Orthophosphate + 25 L-Glutamate + 25 L-Aspartate + 30 L-Alanine + 21 L-Asparagine + 12 L-Cysteine + 17 L-Glutamine + 31 Glycine + 18 L-Serine + 22 L-Threonine + 35 L-Lysine + 9 L-Arginine + 5 L-Methionine + 13 L-Histidine + 21 L-Tyrosine + 18 L-Isoleucine + 31 L-Leucine + 8 L-Tryptophan + 8 L-Phenylalanine + 21 L-Proline + 36 L-Valine in the cytosol. Protein Degradation, no gene assigned. PMID 17466261.
- 3240 Water + 3240 Adenosine Triphosphate + 56 L-Glutamate + 36 L-Aspartate + 37 L-Alanine + 40 L-Asparagine + 48 L-Cysteine + 31 L-Glutamine + 62 Glycine + 56 L-Serine + 61 L-Threonine + 49 L-Lysine + 42 L-Arginine + 11 L-Methionine + 24 L-Histidine + 30 L-Tyrosine + 22 L-Isoleucine + 48 L-Leucine + 19 L-Tryptophan + 21 L-Phenylalanine + 69 L-Proline + 48 L-Valine → 2430 Adenosine Diphosphate + 2430 Orthophosphate + 810 Adenosine Monophosphate + 810 Diphosphate + Plasminogen in the cytosol. Plasminogen Protein Assembly, encoded by PLG. PMID 10049700, 10574970, 11389679, 11557028, 11564694, 12824232, 12930836, 14574404, 16288981, 911815.
- 405 Water + 405 Adenosine Triphosphate + Plasminogen → 405 Adenosine Diphosphate + 405 Orthophosphate + 56 L-Glutamate + 36 L-Aspartate + 37 L-Alanine + 40 L-Asparagine + 48 L-Cysteine + 31 L-Glutamine + 62 Glycine + 56 L-Serine + 61 L-Threonine + 49 L-Lysine + 42 L-Arginine + 11 L-Methionine + 24 L-Histidine + 30 L-Tyrosine + 22 L-Isoleucine + 48 L-Leucine + 19 L-Tryptophan + 21 L-Phenylalanine + 69 L-Proline + 48 L-Valine in the cytosol. Protein Degradation, no gene assigned. PMID 17466261.
- 2488 Water + 2488 Adenosine Triphosphate + 51 L-Glutamate + 35 L-Aspartate + 42 L-Alanine + 25 L-Asparagine + 26 L-Cysteine + 26 L-Glutamine + 49 Glycine + 38 L-Serine + 36 L-Threonine + 29 L-Lysine + 44 L-Arginine + 9 L-Methionine + 13 L-Histidine + 21 L-Tyrosine + 22 L-Isoleucine + 51 L-Leucine + 14 L-Tryptophan + 21 L-Phenylalanine + 33 L-Proline + 37 L-Valine → 1866 Adenosine Diphosphate + 1866 Orthophosphate + 622 Adenosine Monophosphate + 622 Diphosphate + Prothrombin in the cytosol. Prothrombin Protein Assembly, encoded by F2. PMID 10049700, 10574970, 11389679, 11557028, 11564694, 12824232, 12930836, 14574404, 16288981, 911815.
- 311 Water + 311 Adenosine Triphosphate + Prothrombin → 311 Adenosine Diphosphate + 311 Orthophosphate + 51 L-Glutamate + 35 L-Aspartate + 42 L-Alanine + 25 L-Asparagine + 26 L-Cysteine + 26 L-Glutamine + 49 Glycine + 38 L-Serine + 36 L-Threonine + 29 L-Lysine + 44 L-Arginine + 9 L-Methionine + 13 L-Histidine + 21 L-Tyrosine + 22 L-Isoleucine + 51 L-Leucine + 14 L-Tryptophan + 21 L-Phenylalanine + 33 L-Proline + 37 L-Valine in the cytosol. Protein Degradation, no gene assigned. PMID 17466261.
- 2792 Water + 2792 Adenosine Triphosphate + 42 L-Glutamate + 45 L-Aspartate + 61 L-Alanine + 34 L-Asparagine + 40 L-Cysteine + 17 L-Glutamine + 52 Glycine + 41 L-Serine + 30 L-Threonine + 58 L-Lysine + 27 L-Arginine + 10 L-Methionine + 19 L-Histidine + 26 L-Tyrosine + 15 L-Isoleucine + 65 L-Leucine + 8 L-Tryptophan + 28 L-Phenylalanine + 32 L-Proline + 48 L-Valine → 2094 Adenosine Diphosphate + 2094 Orthophosphate + 698 Adenosine Monophosphate + 698 Diphosphate + Apotransferin in the cytosol. T9 Protein Assembly, encoded by TFRC. PMID 10049700, 10574970, 11389679, 11557028, 11564694, 12824232, 12930836, 14574404, 16288981, 911815.
- 349 Water + 349 Adenosine Triphosphate + Apotransferin → 349 Adenosine Diphosphate + 349 Orthophosphate + 42 L-Glutamate + 45 L-Aspartate + 61 L-Alanine + 34 L-Asparagine + 40 L-Cysteine + 17 L-Glutamine + 52 Glycine + 41 L-Serine + 30 L-Threonine + 58 L-Lysine + 27 L-Arginine + 10 L-Methionine + 19 L-Histidine + 26 L-Tyrosine + 15 L-Isoleucine + 65 L-Leucine + 8 L-Tryptophan + 28 L-Phenylalanine + 32 L-Proline + 48 L-Valine in the cytosol. Protein Degradation, no gene assigned. PMID 17466261.
- 1268 Water + 1268 Adenosine Triphosphate + 40 L-Glutamate + 11 L-Aspartate + 39 L-Alanine + L-Asparagine + 2 L-Cysteine + 32 L-Glutamine + 18 Glycine + 14 L-Serine + 12 L-Threonine + 13 L-Lysine + 34 L-Arginine + 8 L-Methionine + 2 L-Histidine + 4 L-Tyrosine + 2 L-Isoleucine + 41 L-Leucine + 8 L-Tryptophan + 4 L-Phenylalanine + 8 L-Proline + 24 L-Valine → 951 Adenosine Diphosphate + 951 Orthophosphate + 317 Adenosine Monophosphate + 317 Diphosphate + ApoE in the cytosol. Apo-E Protein Assembly (EC 4.1.3.6), encoded by APOE. PMID 11741334.
- 158 Water + 158 Adenosine Triphosphate + ApoE → 158 Adenosine Diphosphate + 158 Orthophosphate + 40 L-Glutamate + 11 L-Aspartate + 39 L-Alanine + L-Asparagine + 2 L-Cysteine + 32 L-Glutamine + 18 Glycine + 14 L-Serine + 12 L-Threonine + 13 L-Lysine + 34 L-Arginine + 8 L-Methionine + 2 L-Histidine + 4 L-Tyrosine + 2 L-Isoleucine + 41 L-Leucine + 8 L-Tryptophan + 4 L-Phenylalanine + 8 L-Proline + 24 L-Valine in the cytosol. Protein Degradation, no gene assigned. PMID 17466261.
- 1068 Water + 1068 Adenosine Triphosphate + 30 L-Glutamate + 16 L-Aspartate + 23 L-Alanine + 5 L-Asparagine + 19 L-Glutamine + 11 Glycine + 16 L-Serine + 12 L-Threonine + 22 L-Lysine + 17 L-Arginine + 4 L-Methionine + 6 L-Histidine + 7 L-Tyrosine + 41 L-Leucine + 5 L-Tryptophan + 8 L-Phenylalanine + 10 L-Proline + 15 L-Valine → 801 Adenosine Diphosphate + 801 Orthophosphate + 267 Adenosine Monophosphate + 267 Diphosphate + Apoa1 in the cytosol. Apo-Ai Protein Assembly (EC 4.1.3.6), encoded by APOA1. PMID 11741334.
- 133 Water + 133 Adenosine Triphosphate + Apoa1 → 133 Adenosine Diphosphate + 133 Orthophosphate + 30 L-Glutamate + 16 L-Aspartate + 23 L-Alanine + 5 L-Asparagine + 19 L-Glutamine + 11 Glycine + 16 L-Serine + 12 L-Threonine + 22 L-Lysine + 17 L-Arginine + 4 L-Methionine + 6 L-Histidine + 7 L-Tyrosine + 41 L-Leucine + 5 L-Tryptophan + 8 L-Phenylalanine + 10 L-Proline + 15 L-Valine in the cytosol. Protein Degradation (EC 2.3.1.85), no gene assigned. PMID 17466261.
- 420 Water + 420 Adenosine Triphosphate + 10 L-Glutamate + 7 L-Aspartate + 8 L-Alanine + 3 L-Asparagine + 5 L-Cysteine + 5 L-Glutamine + 5 Glycine + 7 L-Serine + 4 L-Threonine + 12 L-Lysine + 3 L-Methionine + L-Histidine + L-Tyrosine + 4 L-Isoleucine + 6 L-Leucine + L-Tryptophan + 9 L-Phenylalanine + 3 L-Proline + 11 L-Valine → 315 Adenosine Diphosphate + 315 Orthophosphate + 105 Adenosine Monophosphate + 105 Diphosphate + Reduced Thioredoxin in the cytosol. Adf Protein Assembly (EC 3.1.1.13), encoded by TXN. PMID 14702039, 15164053, 16097034, 1874447, 1998498, 2176490, 2785919, 3170595.
- 664 Water + 664 Adenosine Triphosphate + 6 L-Glutamate + 12 L-Aspartate + 11 L-Alanine + 4 L-Asparagine + 3 L-Cysteine + 10 L-Glutamine + 10 Glycine + 8 L-Serine + 12 L-Threonine + 11 L-Lysine + 9 L-Arginine + 4 L-Methionine + 3 L-Histidine + 2 L-Tyrosine + 9 L-Isoleucine + 15 L-Leucine + 2 L-Tryptophan + 6 L-Phenylalanine + 12 L-Proline + 17 L-Valine → 498 Adenosine Diphosphate + 498 Orthophosphate + 166 Adenosine Monophosphate + 166 Diphosphate + Reduced Thioredoxin in the cytosol. Mtrx Protein Assembly (EC 3.1.1.13), encoded by TXN2. PMID 10591208, 12032145, 12080052, 15461802, 15489334, 16195549.
- 1400 Water + 1400 Adenosine Triphosphate + 15 L-Glutamate + 26 L-Aspartate + 22 L-Alanine + 12 L-Asparagine + 6 L-Cysteine + 14 L-Glutamine + 18 Glycine + 31 L-Serine + 25 L-Threonine + 18 L-Lysine + 12 L-Arginine + 8 L-Methionine + 9 L-Histidine + 13 L-Tyrosine + 12 L-Isoleucine + 39 L-Leucine + 7 L-Tryptophan + 20 L-Phenylalanine + 15 L-Proline + 28 L-Valine → 1050 Adenosine Diphosphate + 1050 Orthophosphate + 350 Adenosine Monophosphate + 350 Diphosphate + Primed Glycogenin (Glycogenin-8[1,4-Glc]) in the cytosol. Glycogenin Protein Assembly, encoded by GYG2 or GYG1. PMID 10395894, 10721716, 15489334, 8602861, 8661012.
- 175 Water + 175 Adenosine Triphosphate + Primed Glycogenin (Glycogenin-8[1,4-Glc]) → 175 Adenosine Diphosphate + 175 Orthophosphate + 15 L-Glutamate + 26 L-Aspartate + 22 L-Alanine + 12 L-Asparagine + 6 L-Cysteine + 14 L-Glutamine + 18 Glycine + 31 L-Serine + 25 L-Threonine + 18 L-Lysine + 12 L-Arginine + 8 L-Methionine + 9 L-Histidine + 13 L-Tyrosine + 12 L-Isoleucine + 39 L-Leucine + 7 L-Tryptophan + 20 L-Phenylalanine + 15 L-Proline + 28 L-Valine in the cytosol. Protein Degradation, no gene assigned. PMID 10395894, 10721716, 15489334, 8602861, 8661012.
- 348 Water + 9 L-Glutamate + 13 L-Aspartate + 348 Adenosine Triphosphate + 3 L-Alanine + 3 Glycine + 7 L-Lysine + L-Arginine + L-Asparagine + L-Cysteine + 3 L-Serine + 3 L-Glutamine + 8 L-Isoleucine + 10 L-Leucine + 5 L-Proline + 3 L-Phenylalanine + 4 L-Tyrosine + 6 L-Valine + L-Threonine + 5 L-Methionine + L-Histidine → 261 Adenosine Diphosphate + 261 Orthophosphate + 87 Adenosine Monophosphate + 87 Diphosphate + Mitoapo-ACP in the mitochondrion. Acp Protein Assembly, encoded by NDUFAB1. PMID 10049700, 10574970, 11389679, 11557028, 11564694, 12824232, 12930836, 14574404, 16288981, 911815.
- 43 Water + 43 Adenosine Triphosphate + Mitoapo-ACP → 9 L-Glutamate + 13 L-Aspartate + 43 Adenosine Diphosphate + 43 Orthophosphate + 3 L-Alanine + 3 Glycine + 7 L-Lysine + L-Arginine + L-Asparagine + L-Cysteine + 3 L-Serine + 3 L-Glutamine + 8 L-Isoleucine + 10 L-Leucine + 5 L-Proline + 3 L-Phenylalanine + 4 L-Tyrosine + 6 L-Valine + L-Threonine + 5 L-Methionine + L-Histidine in the mitochondrion. Protein Degradation, no gene assigned. PMID 17466261.
Boundary reactions, nucleus, leaves the system: 13-Cis-Oxo-Retinoic Acid; 13-Cis-Retinoate; Deoxyadenosine Triphosphate; Deoxycytidine-5'-Triphosphate; Deoxyguanosine-5'-Triphosphate; Deoxythymidine-5'-Triphosphate; 4 Hydroxy Retinoic Acid; 4-Oxo-13-Cis-Retinoate; Calcitriol; 4-Aminobutanoate; Iinosine-5'-Triphosphate; (2S,3R)-2-Azaniumyl-3-Hydroxyoctadecyl Phosphate; Sphingosine 1-Phosphate; Ganglioside Gm1; Gda1 Hs; 1-Phosphatidyl-1D-Myo-Inositol 3,5-Bisphosphate; All-Trans-Retinoate; 15S-Hydroperoxyeicosatetraenoate; 5-Methyltetrahydrofolate; 5,6,7,8-Tetrahydrofolate; Biotin.
Boundary reactions, lysosome, leaves the system: Protein Asparagine; Protein-Linked Serine Or Threonine Residue (O-Glycosylation Site); Protein-Linked Serine Residue (Glycosaminoglycan Attachment Site); Gd3.
Boundary reactions, cytosol, leaves the system: Alpha-Tocotrienol; Beta-Tocopherol; 2-Keto-3-Deoxy-D-Glycero-D-Galactononic Acid; Melanin; Spermine; (+)-Gama-Tocopherol; L-Citrulline; Taurine; L-Cystine; Anthranilate; Folate; Nicotinamide; (R)-Pantothenate; L-Ascorbate; Potassium; Phosphatidylethanolamine; Adenosine-5'-Diphosphate-D-Ribose 2-Phosphate; 2-Oxoglutarate; Band Membrane Protein (Methylated, Universal, Erythrocyte -> 2.1,3,4.1); Formate; 1D-Myo-Inositol 1,3,4,5-Tetrakisphosphate; 1D-Myo-Inositol 1,3,4-Trisphosphate; 1D-Myo-Inositol 1,4,5-Trisphosphate; (1R,2R,3R,4R,5R,6S)-2,3,5,6-Tetrahydroxy-4-(Phosphonatooxy)Cyclohexyl Phosphate; Phosphatidylcholine; Menaquinone-10; Menaquinone-11; Menaquinone-7; Menaquinone-8; Menaquinone-9; D-Galactosamine; N-Acetylmethionine; Myelin Sheath; Neuromelanin; Nitrite; Tachysterol 3; 6-Hydroxydopamine-Quinone; Phytosphingosine-1-Phosphate; Phosphocreatine; Sodium; 2-Hydroxyhexadecanal; Biomass; 12-Dehydrocholic acid; 12-Oxodeoxycholic acid; 12oxo-3alpha,7alpha-Dihydroxy-5beta-cholan-24-oic acid; 3-Dehydrochenodeoxychollyc acid; 7oxo-3alpha-hydroxy-5beta-cholan-24-oic acid; 3-Dehydrocholic acid; 3oxo-7alpha,12alpha-Dihydroxy-5beta-cholan-24-oic acid; 3-dehydro-Deoxycholate; 3-dehydro-Lithocholate; 7-Dehydrochenodeoxycholic acid; 7oxo-3alpha-hydroxy-5beta-cholan-24-oic acid; 7-Dehydrocholic acid; 7-Oxodeoxycholic acid; 7oxo-3alpha,12alpha-Dihydroxy-5beta-cholan-24-oic acid; Cholic acid-24glucuronide, CA-24G; Cholic acid 3-sulfate; Chenodeoxycholic acid-24glucuronide, CDCA-24G; Chenodeoxycholic acid-3glucuronide, CDCA-3G; Coprostanol; Deoxycholic acid-24glucuronide, CDA-24G; Deoxycholic acid-3glucuronide, CDA-3G; Deoxycholic acid 3-sulfate; Glycocholic acid 3-sulfate; Glycochenodeoxycholic acid 3-sulfate; Glycodeoxycholic acid 3-sulfate; Glycoursodeoxycholic acid 3-sulfate; Hyocholic acid-24glucuronide, HCA-24G; Hyocholic acid-6glucuronide, HCA-6G; Hyodeoxycholic acid-24glucuronide, HDCA-24G; Hyodeoxycholic acid-6glucuronide, HDCA-6G; Hyocholic acid; gamma-Muricholate; Isochenodeoxycholic acid; 3beta,7alpha-Dihydroxy-5beta-cholanic acid; Isochenodeoxycholic acid; 3beta,7alpha,12alpha-Trihydroxy-5beta-cholanic acid; Lithocholic acid-24glucuronide, CDCA-24G; Lithocholic acid-3glucuronide, CDCA-3G; Lithocholic acid 3-sulfate; Taurocholic acid 3-sulfate; Taurochenodeoxycholic acid 3-sulfate; Taurodeoxycholic acid 3-sulfate; Taurohyocholic acid; N-(3alpha,6alpha,7alpha-Trihydroxy-5beta-cholan-24-oyl)taurine; Tauroursodeoxycholic acid 3-sulfate; Ursocholic acid; 3alpha,7beta,12alpha-Trihydroxy-5beta-cholan-24-oic acid; 3alpha,7beta,12alpha-Trihydroxy-5beta-cholanic acid; 7beta-Hydroxyisocholic acid; 7-Epicholic acid; Ursodeoxycholic acid 3-sulfate; 5-S-Glutathionyl-L-Dopa; 5-S-Cysteinyldopa; 4-S-Glutathionyl-5,6-Dihydroxyindoline; 5,6-Indolequinone-2-Carboxylate; Indole-5,6-Quinone; 5-S-Cysteinyldopamine; 5-S-Glutathionyl-Dopamine; Dopaminochrome; 4-Aminobutanoate; Dopamine; Serotonin; Adrenaline; Acetylcholine; Histamine; Kynurenic Acid; Norepinephrine; Tyramine; L-Kynurenine; DNA 5-Methylcytosine.
Boundary reactions, Golgi apparatus, leaves the system: Core 5; Core 7; Core 8; Disialyl-T Antigen; GlcNac-Alpha-1,4-Core 2; ((N-Acetyl-D-Glucosaminyl)5-(Alpha-D-Mannosyl)2-Beta-D-Mannosyl-Diacetylchitobiosyl)-L-Asparagine (Protein); Sialyl-Tn Antigen; Gd3; Potassium; Sodium.
Boundary reactions, mitochondrion, leaves the system: Deoxyadenosine Triphosphate; Deoxycytidine-5'-Triphosphate; Deoxyguanosine-5'-Triphosphate; Deoxythymidine-5'-Triphosphate; Trans-4-Hydroxy-L-Proline; Gd3; Thiamin; Cob(Ii)Alamin; Cob(I)Alamin; 1-Alpha,24R,25-Trihydroxyvitamin D2; Biotin.
Boundary reactions, endoplasmic reticulum, leaves the system: Deacylated-(Phosphoethanolaminyl-Dimannosyl),(Phosphoethanolaminyl)-Mannosyl-Glucosaminyl-Acylphosphatidylinositol; Deacylated-Glycophosphatidylinositol (Gpi)-Anchored Protein; Ethanolamine Phosphate; Glycophosphatidylinositol (Gpi) Signal Sequence (C-Terminal Peptide); M3Gacpail Prot Heparan Sulfate; ({[(mannosyl),(phosphoethanolaminyl)]-dimannosyl},{phosphoethanolaminyl})-mannosyl-glucosaminyl-acylphosphatidylinositol-Protein (M4B); 5(S)-Hydroperoxyeicosatetraenoic Acid; Phosphatidylethanolamine; Palmitoyl Coenzyme A (N-C16:0 Coenzyme A); Sodium; 15S-Hydroperoxyeicosatetraenoate.
Boundary reactions, Golgi apparatus, both ways: T-Antigen (Core 1).
Boundary reactions, extracellular space, both ways: 10-Formyltetrahydrofolate; 10-Formyltetrahydrofolate-[Glu](5); 10-Formyltetrahydrofolate-[Glu](6); 10-Formyltetrahydrofolate-[Glu](7); Fatty Acid 11-Cis-Retinol; 13-Cis-Retinoyl Glucuronide; 1 Acyl Phosphoglycerol; 24R,25-Dihyoxyvitamin D2; (24R)-24,25-Dihydroxycalciol; 2-Hydroxy-4-Nitrophenolate; 25-Hydroxyvitamin D2; Calcidiol; 2-Hydroxybutyrate; 2-Methylcitrate; 3,4-Dihydroxyphenylethyleneglycol; L-Dopa; 3,5-Cyclic Guanosine Monophosphate; (S)-3-Aminoisobutyric Acid; D-3-Amino-Isobutanoate; 3-Methylimidazoleacetic Acid; 4-Hydroxy Debrisoquine; 4-Hydroxyphenylacetate; 4-Methylpentanal; 4-Hydroxy Tolbutamide; 4-Nitrophenolate; 4-Nitrophenyl Sulfate; 4-Pyridoxate; 17Beta-Hydroxy-5Alpha-Androstan-3-One; 5Alpha-Dihydrotestosterone Glucuronide; 5Alpha-Dihydrotestosterone Sulfate; Pentaglutamyl Folate (Dhf); 5-Formyltetrahydrofolate; 5-Hydroxy Omeprazole; 5-Hydroxy-L-Tryptophan; 5-Methyltetrahydrofolate; Pentaglutamyl Folate (Thf); Hexaglutamyl Folate (Dhf); 6-Beta-Hydroxy Testosterone; Hexaglutamyl Folate (Thf); Heptaglutamyl Folate (Dhf); Heptaglutamyl Folate (Thf); Fatty Acid 9-Cis-Retinol; L-Arabinitol; Acetone; Type Iiia Glycolipid; Type Iiiab; Acetylcholine; Sialyl-(1,3)-Sialyl-(2,6)-Galactosylgloboside; Salyl-(2,3)-Sialyl-(2,6)-Galactosylgloboside; 3',8'-LD1; Disialyl-Galactosylgloboside; Vi3Neuac-Nlc6Cer; Adenosine Diphosphate; Adenosine-5'-Diphosphate-D-Ribose 2-Phosphate; Adrenic Acid; Adrenaline; Aflatoxin B1; 3Alpha-Hydroxy-5Beta-Androstan-17-One 3-Glucosiduronic Acid; 1-Alkyl 2-Lysoglycerol 3-Phosphocholine; Beta-Alanine; D-Alanine; Aldosterone; Adenosine Monophosphate; Androsterone; Androsterone 3-Glucosiduronic Acid; Antipyrine; Alpha-Pinene Oxide; (+)-Alpha-Pinene; (20S)-20-Hydroxypregn-4-En-3-One; Aquacob(III)Alamin; Arachidic Acid; Arachidonate; L-Ascorbate; D-Aspartate; Adenosine Triphosphate; (+)-Alpha-Tocopherol; Alpha-Tocotrienol; (R)-3-Hydroxybutyrate; Bis(Beta-Glucosyluronate)Bilirubin; Mono(Glucosyluronic Acid)Bilirubin; Bilirubin; Biocytin; Beta-Tocopherol; 3,5-Cyclic Adenosine Monophosphate; Beta-Carotene; (-)-Trans-Carveol; Calcitroic Acid (D3); Choline; Cholate; Cholesterol; Chitin; Docosapentaenoic Acid; Cytidine 5'-Monophosphate; Carbon Monoxide; Coumarin; Creatine; Ceramide 1-Phosphate; L-Carnitine; Cortisol; Corticosterone; Cervonic Acid, C22:6 N-3; Chondroitin Sulfate A (GalNac4S-Glca) Proteoglycan; Chondroitin Sulfate B / Dermatan Sulfate (Idoa2S-GalNac4S) Proteoglycan; Chondroitin Sulfate C (GalNac6S-Glca) Proteoglycan; Chondroitin Sulfate D (GlcNac6S-Glca2S) Proteoglycan; Chondroitin Sulfate E (GalNac4,6Dis-Glca) Proteoglycan; Hydrogen Cyanide; Diglyceride; (4Z,7Z,10Z,13Z,16Z)-Docosa-4,7,10,13,16-Pentaenoic Acid; Debrisoquine; Glycochenodeoxycholate; Dehydroascorbide; 3Beta-Hydroxyandrost-5-En-17-One 3-Sulfate; 7,8-Dihydrofolate; Digalactosylceramidesulfate; Dihomo-Gamma-Linolenate; Demethylated Antipyrine; 2,6 Dimethylheptanoyl Carnitine; Dopamine; Dopamine 3-O-Sulfate; Aflatoxin B1 Exo-8,9-Epoxide; Ebastine; Hydroxylated Ebastine; Omega-3-Arachidonic Acid; (9E)-Octadecenoic Acid; Estradiol; 17Beta-Estradiol 3-Glucosiduronic Acid; 16-Glucuronide-Estriol; Estrone 3-Glucosiduronic Acid; Estrone 3-Sulfate; Iii3Fuc-Nlc6Cer; Lea Glycolipid; (Gal)2 (GalNac)1 (Glc)1 (GlcNac)1 (LFuc)2 (Cer)1; Iv3-A-Neuac,Iii3-A-Fuc-Nlc4Cer; Iv3-A-Neu5Ac,Iii4-A-Fuc-Lc4Cer; Ley Glycolipid; V3Fuc,Iii3Fuc-Nlc6Cer; (Gal)4 (Glc)1 (GlcNac)3 (LFuc)3 (Cer)1; (Gal)3 (Glc)1 (GlcNac)2 (LFuc)3 (Cer)1; Leb Glycolipid; Lacto-N-Fucopentaosyl Iii Ceramide; (Gal)3 (Glc)1 (GlcNac)1 (LFuc)2 (Cer)1; Fucosyl Galactosylgloboside; L-Fucose; Gal-GlcNac-Gal Globoside; (Gal)3 (Glc)1 (GlcNac)1 (LFuc)1 (Cer)1; (Gal)4 (Glc)1 (GlcNac)2 (LFuc)1 (Cer)1; (Gal)6 (Glc)1 (GlcNac)3 (LFuc)2 (Cer)1; Gal-Gal-Gal-Gal-Gal-Glc-Cer; Globoside.
Boundary reactions, extracellular space, both ways: Glycocholate; Gd1Beta; Gd1C; Guanosine-5'-Diphosphate; 5-L-Glutamyl-L-Alanine; (S)-Glycerate; Glycogen, Structure 2 (Glycogenin-1,6-{7[1,4-Glc], 4[1,4-Glc]}); Glycogen, Structure 4 (Glycogenin-1,6-{2[1,4-Glc], [1,4-Glc]}); Glycogen, Structure 5 (Glycogenin-2[1,4-Glc]); Guanosine-5'-Monophosphate; Gp1C; Gp1C Alpha; Gq1B; Gq1Balpha; Guanosine; Gt1A; Glutathione Disulfide (Oxidized Glutathione); Reduced Glutathione; Guanosine-5'-Triphosphate; Hydrogen Peroxide; Hyaluronan; Hyaluronan Biosynthesis, Precursor 1; Bicarbonate; Umbelliferone; Hexadecanoate (N-C16:0); Hexadecenoate (N-C16:1); 4-Hydroxyestradiol; Cerotic Acid; Histamine; L-Homoserine; Margaric Acid; Heparan Sulfate Proteoglycan; 6 Alpha Hydroxy Taxol/ 6 Alpha Hydroxy Paclitaxel; Iodide; Inosine-5'-Diphosphate; Inosine-5'-Monophosphate; Myo-Inositol; Keratan Sulfate I; Keratan Sulfate I, Degradation Product 1; Keratan Sulfate Ii (Core 2-Linked); Keratan Sulfate Ii (Core 4-Linked); (R)-Lactate; L-Cystine; Leukotriene A4; Leukotriene B4; Leukotriene C4; Leukotriene D4; Leukotriene E4; Leukotriene F4; Lignocerate; Limonene; Lipoate; Linoelaidic Acid (All Trans C18:2); Linoleate; Alpha-Linolenate; Gamma-Linolenate; 1-Acyl-Sn-Glycero-3-Phosphocholine; Monoacylglycerol 2; Methanol; 3-Mercaptolactate-Cysteine Disulfide; Methylglyoxal; N-Acetyl-Beta-D-Glucosaminyl-1,2-Alpha-D-Mannosyl-1,3-(N-Acetyl-Beta-D-Glucosaminyl-1,2-Alpha-D-Mannosyl-1,6)-(N-Acetyl-Beta-D-Glucosaminyl-1,4)-Beta-D-Mannosyl-1,4-N-Acetyl-Beta-D-Glucosaminyl-R; Nicotinamide Adenine Dinucleotide; Nicotinamide Adenine Dinucleotide Phosphate; Nicotinamide; Nifedipine; Nitric Oxide; Naphthalene; Norepinephrine; Sulfate Derivative Of Norepinephrine; Nervonic Acid; Superoxide; 9-O-Acetylated Gd3; 9-O-Acetylated Gt3; Octadecanoate (N-C18:0); Octadecenoate (N-C18:1); Octanoate (N-C8:0); Omeprazole; Naphthalene Epoxide; Oxalate; 1-Alkyl 2-Acteylglycerol 3-Phosphocholine; Phosphatidylcholine; Phosphatidylethanolamine; Peptidyl-L-Lysine; Perillyl Alcohol; Phosphatidylglycerol; (2S)-4-Carbamoyl-2-(2-Phenylacetamido)Butanoate; Phylloquinone; Phytanate; Progesterone; D-Proline; Prostaglandin D2; Prostaglandin E1; Prostaglandin E2; Prostaglandin F2Alpha; Phosphatidylserine; Pentadecanoic Acid; D-Ribitol; Fatty Acid Retinol; Retinol; 9-Cis-Retinol; 11-Cis-Retinol; All-Trans-Retinoate; Retinoyl Glucuronide; R Total; R Total 2 Position; R Total 3 Position; Pa6; De-Fuc Form Of Pa6; Sarcosine; Selenate; D-Serine; (S)-3-Sulfonatolactate; Sphingosylphosphorylcholine; (2S,3R)-2-Azaniumyl-3-Hydroxyoctadecyl Phosphate; Sphingosine 1-Phosphate; Serotonin; Starch, Structure 1 (1,6-{7[1,4-Glc], 4[1,4-Glc]}); Starch, Structure 2 (1,6-{2[1,4-Glc], [1,4-Glc]}); Stearidonic Acid C18:4, N-3; Triglyceride; D-Tagatose; Paclitaxel; Taurocholic acid; Thiocyanate; Taurochenodeoxycholate; 6Z,9Z,12Z,15Z,18Z,21Z-Tetracosahexaenoic Acid; 9Z,12Z,15Z,18Z,21Z-Tetracosapentaenoic Acid; 6Z,9Z,12Z,15Z,18Z-Tetracosapentaenoic Acid; 9Z,12Z,15Z,18Z-Tetracosatetraenoic Acid; 5,6,7,8-Tetrahydrofolate; Thiamin Monophosphate; Thiamine-Triphosphate; Thymine; L-Thyroxine; Timnodonic Acid C20:5, N-3; Tolbutamide; 3,3,5-Triiodo-L-Thyronine; Triiodothyronine Sulfate; Testosterone; Testosterone 3-Glucosiduronic Acid; Testosterone Sulfate; Thiosulfate; Tetradecanoic Acid; Thromboxane A2; Tyramine O-Sulfate; Tyr-194 Of Apo-Glycogenin Protein (Primer For Glycogen Synthesis); Uridine Diphosphate; Uridine-5'-Monophosphate; Urate.
Boundary reactions, extracellular space, both ways: Uridine-5'-TrIphosphate; Vaccenic Acid; Vitamin D2; Calciol; Omega Hydroxy Dodecanoate (N-C12:0); Omega Hydroxy Hexadecanoate (N-C16:0); W Hydroxy Testosterone; Omega Hydroxy Tetradecanoate (N-C14:0); Cholesterol Ester; Cholesterol Ester; (24S)-7Alpha,24-Dihydroxycholesterol; 7Alpha,25-Dihydroxycholesterol; 7Alpha,27-Dihydroxycholesterol; Xylitol; (+)-Gama-Tocopherol; 4-Aminobutanal; N-Acetyl-D-Mannosamine; 7,8-Dihydroneopterin 3-Triphosphate; Cytidine-5'-Triphosphate; Dgmp; Deoxyguanosine-5'-Triphosphate; Glycerone; Dihydroxyacetone Phosphate; Deoxythymidine-5'-Phosphate; Deoxythymidine-5'-Triphosphate; Flavin Adenine Dinucleotide Oxidized; Formaldehyde; D-Glucose 1-Phosphate; Isomaltose, Brachiose; Hydrosulfide; 4-Nitrophenyl-Phosphate; Dihydroneopterin; 3-Keto-Beta-D-Galactose; Lactose-6P; Galactosylglycerol; 3-Ketolactose; Gamma-Glutamyl-Beta-Cyanoalanine; Uroporphyrinogeni; Coproporphyrinogen I; Gamma-Glutamyl-3-Aminopropiononitrile; Gm2-Pool; Gm1-Pool; Iinosine-5'-Triphosphate; Orotate; 5-Phospho-Alpha-D-Ribose 1-Diphosphate; Pyridoxal 5-Phosphate; Uridine-5'-Diphosphate-Glucose; Sulfite; Spermine; Prostaglandin H2; Prostaglandin I2; Cytidine-5'-DIphosphate; Deoxythymidine-5'-Diphosphate; L-3-Cyanoalanine; Albumin; Antichymotrypsin; Antitrypsin; Apoa1; L-Citrulline; Lepidimoide; Xanthurenic Acid; Fibrinogen; Haptoglobin; Plasminogen; Prothrombin; Apotransferin; Chitobiose; Chenodeoxycholate; Taurolithocholate; Glycolithocholate; Tauroursodeoxycholate; Glycoursodeoxycholate; Sulfochenodeoxycholate; Gm4-Pool; Glutathionyl-Leuc4; 1-(S-Glutathionyl)-2,4-Dinitrobenzene; S-Glutathionyl-Ethacrynic-Acid; Zinc; Lithocholate; Ursodeoxycholate; Sulfoglycolithocholate; Sulfotaurolithocholate; 3,3',5'-Triiodothyronine; 9S,11,15S-Trihydroxy-Thromboxa-5Z,13E-Dien-1-Oic Acid; Prostaglandin-A1; Prostaglandin-A2; Prostaglandin-B1; Prostaglandin-B2; Prostaglandin-C1; Prostaglandin-C2; Prostaglandin-D1; Prostaglandin-D3; Prostaglandin-E3; Prostaglandin-F1Alpha; Prostaglandin-F2Beta; Prostaglandin-G2; Malonyl Coenzyme A; Arachidoyl Coenzyme A; Coenzyme A; 3-Oxodocosanoyl Coenzyme A; Spermine Monoaldehyde; Spermidine Monoaldehyde 2; Spermidine Dialdehyde; Hypothiocyanite; Spermine Dialdehyde; Spermidine Monoaldehyde 1; Maltopentaose; Beta-Casomorphin; Beta-Casomorphin (1-6); Neocasomorphin; Neocasomorphin (1-5); Apelin-13; Apelin (1-12); Maltoheptaose; Maltodecaose; Maltononaose; Cyanosulfurous Acid Anion; Cyanate; 2,3-Cyclic Uridine-5'-Monophosphate; 3-Uridine-5'-Monophosphate; Kinetensin; Kinetensin 1-7; Kinetensin 1-8; Neuromedin N; Neuromedin N (1-4); Kinetensin 1-3; Kinetensin 4-8; N-Acetyl-Seryl-Aspartyl-Lysyl-Proline; N-Acetyl-Seryl-Aspartate; Lysyl-Proline; Hypochlorous Acid; Nitryl Chloride; Gama-Cehc-Glucuronide; Gama-Carboxyethyl-Hydroxychroman; Uridine-5'-Diphosphate-D-Galactose; N-Acylsphingosine; D-Galactosyl-N-Acylsphingosine; Alloxan; Cytidine-5'-Diphosphate-Ethanolamine; 1,2-Diacyl-Sn-Glycerol (Didodecanoyl, N-C12:0); Alpha-Cehc-Glucuronide; 3'-Carboxy-Alpha-Chromanol; (5Z,9E,14Z)-(8Xi,11R,12S)-11,12-Epoxy-8-Hydroxyicosa-5,9,14-Trienoate; 3-Hydroxy Butyryl Carnitine; 3-Hydroxydodecanoylcarnitine; 3-Hydroxydecanoylcarnitine; 3-Hydroxyhexadecenoylcarnitine; 3-Hydroxyhexadecanoylcarnitine; 3-Hydroxy-Isovaleryl Carnitine; 3-Hydroxyoctadecadienoylcarnitine.
Boundary reactions, extracellular space, both ways: 3-Hydroxyoctadecanoyl Carnitine; 3-Hydroxy-Octadecenoyl Carnitine; 3-Hydroxy-Tetradecanoyl Carnitine; 3-Hydroxy Tetradecenoyl-7-Carnitine; 3-Hydroxy Trans7,10-Hexadecadienoyl Carnitine; 3-Hydroxy Trans5,8Tetradecadienoyl Carnitine; Decenoyl Carnitine; Decanoyl Carnitine; Sebacoyl Carnitine; Dodecanedioyl Carnitine; Hexadecanedioic Acid Mono-L-Carnitine Ester; Malonyl Carnitine; Butyryl Carnitine; Succinyl Carnitine; Tiglyl Carnitine; Glutaryl Carnitine; Hexanoyl Carnitine; Adipoyl Carnitine; Octenoyl Carnitine; Octanoyl Carnitine; Suberyl Carnitine; Dodecenoyl Carnitine; Lauroyl Carnitine; Decadienoyl Carnitine; 13-Docosenoate; Docosanoic Acid; Docosanedioicacid; Isovaleryl Carnitine; Tetradecadienoyl Carnitine; Tetradecenoyl Carnitine; Trans-4-Hydroxy-L-Proline; Adenosylcobalamin; D-Alanyl-D-Alanine; Beta-Glucans; Carnosine; Deoxycholate; Beta Glucan-Glycocholate Complex; Beta Glucan-Taurocholic Acid Complex; Beta Glucan-Taurodeoxycholic Acid Complex; Glycyl-Glycine; Glycylsarcosine; Gums; Guar Gum-Deoxyxholic Acid Complex; Guar Gum-Glycocholate Complex; Guar Gum-Taurocholic Acid Complex; Leucyl-Glycine; Leucylleucine; Pectin; Pectin-Deoxycholic Acid Complex; Pectin-Glycocholate Complex; Pectin-Taurocholic Acid Complex; Psyllium; Psillium-Glycocholic Acid Complex; Psyllium-Taurocholic Acid Complex; Psyllium-Taurodeoxycholic Acid Complex; Taurodeoxycholic Acid; Cysteamine; Dephospho Coenzyme A; Flavin Mononucleotide; Hypotaurine; Hydroxide Ion; Pantetheine 4-Phosphate; Pantetheine; Ubiquinone-10; 3-(4-Hydroxyphenyl)Pyruvate; 3-Methyl-2-Oxobutanoate; 3-Methyl-2-Oxopentanoate; 4-Methyl-2-Oxopentanoate; 5-Methylthioadenosine; 5-Oxoprolinate; S-Adenosyl-L-Homocysteine; 5-Amino-1-(5-Phospho-D-Ribosyl)Imidazole-4-Carboxamide; Anthranilate; N-Carbamoyl-L-Aspartate; L-Iduronate; 2-Phospho-D-Glycerate; 5-Hydroxyindoleacetate; N-Carbamoyl-Beta-Alaninate; Choline Phosphate; Creatinine; L-Cystathionine; Deoxycytidylic Acid; N,N-Dimethylglycine; Ethanolamine Phosphate; Glycerophosphocholine; D-Glyceraldehyde; Guanidinoacetic Acid; L-Homocysteine; Isocitric Acid; Kynurenic Acid; L-2-Aminoadipate; L-Kynurenine; Phosphoenolpyruvate; Quinolinic Acid; Xanthylic Acid; Xanthosine; 3-Phospho-D-Glycerate; 3-Hydroxyanthranilate; Uridine-5'-Diphosphate-Glucuronate; 3-Hydroxy-L-Kynurenine; Nicotinate D-Ribonucleotide; Orotidine 5'-Phosphate; Glycerol 3-Phosphate; L-Arginosuccinic Acid; O-Acetylcarnitine; O-Propanoylcarnitine; 6Z,9Z-Octadecadienoylcarnitine; L-Oleoylcarnitine; O-Octadecanoyl-R-Carnitine; L-Palmitoylcarnitine; Palmitoleoyl-Carnitine; 3-Methyl-Thio-Propionate; 8,9-Epoxyeicosatrienoic Acid; 12-Hydroperoxyeicosa-5,8,10,14-tetraenoate; 15S-Hydroperoxyeicosatetraenoate; 15-Keto-Prostaglandin F2A; 21-Hydroxypregnenolone; 2-Oxoadipate; 3-(4-Hydroxyphenyl)Lactate; 3-Hydroxy-2-Methylpropanoate; 3-Hydroxypropionate; 3-(3-Hydroxy-Phenyl)Propionate Hydroxy Derivative Glucuronide; 3-Methylhistidine; 3-Ureidoisobutyrate; 4-Acetamidobutanoate; 4-(Trimethylammonio)Butanoate; 5,6-Dihydrothymine; 5,6-Dihydrouracil; 5(S)-Hydroperoxyeicosatetraenoic Acid; Cholesta-5,7-Dien-3Beta-Ol; Acetyl-Glycine; Acetyl-L-Lysine; N(2)-Acetyl-L-Ornithine; Acetyl-Threonine; Adipic Acid; 2-Hydroxyadipic Acid; S-Adenosyl-L-Methionine; 19-Hydroxyandrost-4-Ene-3,17-Dione; O-Arachidonoyl Ethanolamine; Biliverdin; (S)-2-Aminobutanoate; N-Acetylmethionine; 13-L-Hydroperoxylinoleic Acid; 5-Hydroxyeicosatetraenoate; Prostaglandin J2; Lipoxin A4; Lipoxin B4; Anandamide; 5,6-Epoxy-8,11,14-eicosatrienoic Acid; 11,12-Epoxyeicosatrienoic Acid.

Subsystem: Exchange/demand reaction